One subsystem of AGORA2 Helicobacter pylori Shi470, a genome-scale metabolic model of Helicobacter pylori Shi470, version 2.01: 5 reactions and 7 genes.
Reactions are grouped by the subsystem they have in other AGORA2 strains.

1. S-Alkyl-L-cysteine S-oxide alkyl-sulfenate-lyase
   S-Alkyl-L-cysteine S-oxide <=> 2-aminoacrylic acid + Alkyl sulfenate  (cytoplasm)
   Genes: WP_001242775.1

2. thiol-containing-reductant:hydroperoxide oxidoreductase
   2 Aryl thiol + Hydroperoxide <=> Water + alcohol + Oxidized thiol-containing reductant (R-S-S-R)  (cytoplasm)
   Genes: WP_000412972.1

3. 2-mercaptoethanesulfonate,acetoacetate:NADP+ oxidoreductase
   Acetoacetate + Coenzyme M + Nicotinamide adenine dinucleotide phosphate <=> Carbon dioxide + Nicotinamide adenine dinucleotide phosphate - reduced + 2-(2-Oxopropylthio)ethanesulfonate  (cytoplasm)
   Genes: WP_000564423.1

4. Thioredoxin reductase (EC 1.8.1.9)
   proton + Nicotinamide adenine dinucleotide phosphate - reduced + Oxidized thioredoxin <=> Nicotinamide adenine dinucleotide phosphate + Reduced thioredoxin  (cytoplasm)
   Genes: HPSH_RS02575

5. Thiosulfate thiol sulfurtransferase
   2 Reduced glutathione + thiosulfate(2-) <=> Oxidized glutathione + Hydrogen sulfide + Sulfite  (cytoplasm)
   Genes: HPSH_RS01075 or WP_001147644.1 or HPSH_RS05085

Subsystem: Sulfur metabolism